Path2Models BMID000000141269: Nitrogen metabolism
Organism: Polymorphum gilvum (strain LMG 25793 / CGMCC 1.9160 / SL003B-26A1)
24 reactions and 43 genes.
The model assigns no subsystems; reactions are grouped by the KEGG pathway of their KEGG reaction, so a group may be only a fragment of its pathway. Arrows are two-way because the pipeline did not curate directions.

1. L-Glutamate:ammonia ligase (ADP-forming), EC 6.3.1.2
   H(+) + L-glutamine zwitterion + ADP + phosphate ⇌ NH4(+) + ATP + L-glutamate  (intracellular)
   Genes: SL003B_2058 or SL003B_3523 or SL003B_3525 or SL003B_3558 or MetaCyc_GJ0L_2091_MONOMER or MetaCyc_GJ0L_3569_MONOMER

2. L-Glutamate:NADP+ oxidoreductase (transaminating), EC 1.4.1.13
   H(+) + 2-oxoglutarate + L-glutamine zwitterion + NADPH ⇌ NADP(+) + 2 L-glutamate  (intracellular)
   Genes: SL003B_0744 or SL003B_0847 or SL003B_0848 or SL003B_0150 or SL003B_1085 or SL003B_1249 or SL003B_2272 or SL003B_2638 or MetaCyc_GJ0L_863_MONOMER or MetaCyc_GJ0L_864_MONOMER or MetaCyc_GJ0L_2976_MONOMER

3. L-glutamate:NAD+ oxidoreductase (transaminating), EC 1.4.1.14
   H(+) + NADH(2-) + 2-oxoglutarate + L-glutamine zwitterion ⇌ NAD(+) + 2 L-glutamate  (intracellular)
   Genes: SL003B_0744 or SL003B_0847 or SL003B_0848 or SL003B_0150 or SL003B_1085 or SL003B_1249 or SL003B_2272 or SL003B_2638 or MetaCyc_GJ0L_863_MONOMER or MetaCyc_GJ0L_2976_MONOMER

4. L-glutamate:NAD+ oxidoreductase (deaminating), EC 1.4.1.2, 1.4.1.3, 1.4.1.4
   H2O + NAD(+) + L-glutamate ⇌ H(+) + NADH(2-) + NH4(+) + 2-oxoglutarate  (intracellular)
   Genes: SL003B_0150 or SL003B_1085 or SL003B_2272 or SL003B_0744 or SL003B_0847 or SL003B_0848 or SL003B_1249

5. L-Glutamate:NADP+ oxidoreductase (deaminating), EC 1.4.1.13, 1.4.1.2, 1.4.1.3, 1.4.1.4
   H2O + NADP(+) + L-glutamate ⇌ H(+) + NH4(+) + 2-oxoglutarate + NADPH  (intracellular)
   Genes: SL003B_1085 or SL003B_2272 or SL003B_0150 or SL003B_0744 or SL003B_0847 or SL003B_0848 or SL003B_1249 or MetaCyc_GJ0L_1103_MONOMER or MetaCyc_GJ0L_2308_MONOMER or MetaCyc_GJ0L_863_MONOMER or MetaCyc_GJ0L_864_MONOMER or MetaCyc_GJ0L_2976_MONOMER

6. L-glutamate:ferredoxin oxidoreductase (transaminating), EC 1.4.7.1
   2 H(+) + 2 reduced ferredoxin + 2-oxoglutarate + L-glutamine zwitterion ⇌ 2 oxidized ferredoxin + 2 L-glutamate  (intracellular)
   Genes: MetaCyc_GJ0L_863_MONOMER or MetaCyc_GJ0L_2976_MONOMER

7. Formamide amidohydrolase, EC 3.5.1.49
   formamide + H2O ⇌ NH4(+) + formate  (intracellular)
   Genes: SL003B_1965 or MetaCyc_GJ0L_1993_MONOMER

8. ammonia:NAD+ oxidoreductase, EC 1.7.1.10, 1.7.99.1
   2 H(+) + NADH(2-) + hydroxylamine ⇌ NH4(+) + H2O + NAD(+)  (intracellular)
   Genes: SL003B_0568 or SL003B_0576

9. nitrous-oxide:NAD+ oxidoreductase, EC 1.7.1.14, 1.7.2.5, 1.7.99.7
   H2O + dinitrogen oxide + NAD(+) ⇌ H(+) + NADH(2-) + 2 nitric oxide  (intracellular)
   Genes: SL003B_0579 or SL003B_0580

10. nitric-oxide:ferricytochrome-c oxidoreductase, EC 1.7.2.1
   H2O + nitric oxide + ferricytochrome c ⇌ H(+) + nitrite + ferrocytochrome c  (intracellular)
   Genes: SL003B_0568 or SL003B_0576

11. nitrogen:ferricytochrome-c oxidoreductase (N2O-forming), EC 1.7.2.4
   H2O + 2 ferricytochrome c + dinitrogen ⇌ 2 H(+) + 2 ferrocytochrome c + dinitrogen oxide  (intracellular)
   Genes: SL003B_0564

12. nitrous-oxide:ferricytochrome-c oxidoreductase, EC 1.7.2.5
   H2O + 2 ferricytochrome c + dinitrogen oxide ⇌ 2 H(+) + 2 nitric oxide + 2 ferrocytochrome c  (intracellular)
   Genes: SL003B_0579 or SL003B_0580

13. nitric-oxide:oxidized azurin oxidoreductase, EC 1.7.2.1
   H2O + nitric oxide + an oxidized azurin ⇌ H(+) + nitrite + a reduced azurin  (intracellular)
   Genes: SL003B_0568 or SL003B_0576

14. ethylnitronate:oxygen 2-oxidoreductase (nitrite-forming), EC 1.13.12.16
   H(+) + nitrite + H2O + flavin mononucleotide + acetaldehyde ⇌ FMNH2 + nitroethane + dioxygen  (intracellular)
   Genes: SL003B_2511

15. nitrite:acceptor oxidoreductase, EC 1.7.99.4
   nitrite + H2O + an oxidized electron acceptor ⇌ nitrate + AH2  (intracellular)

16. Nitrite reductase (NAD(P)H), EC 1.7.1.4
   5 H(+) + nitrite + 3 NADPH ⇌ NH4(+) + 2 H2O + 3 NADP(+)  (intracellular)
   Genes: MetaCyc_GJ0L_578_MONOMER

17. nitrous-oxide:NADP+ oxidoreductase, EC 1.7.1.14, 1.7.2.5
   H2O + NADP(+) + dinitrogen oxide ⇌ H(+) + 2 nitric oxide + NADPH  (intracellular)
   Genes: SL003B_0579 or SL003B_0580 or MetaCyc_GJ0L_589_MONOMER or MetaCyc_GJ0L_590_MONOMER or MetaCyc_GJ0L_591_MONOMER or MetaCyc_GJ0L_592_MONOMER

18. R09808, EC 1.7.1.14
   dinitrogen oxide + dinitrogen ⇌ hydrogen azide + nitric oxide  (intracellular)
   Genes: SL003B_0579 or SL003B_0580

19. R09809, EC 1.7.1.14
   H2O + dinitrogen oxide ⇌ NH4(+) + nitric oxide  (intracellular)
   Genes: SL003B_0579 or SL003B_0580

20. carbamate hydro-lyase, EC 3.5.1.110, 4.2.1.104
   2 H(+) + carbamate ⇌ CO(2) + NH4(+)  (intracellular)
   Genes: MetaCyc_GJ0L_2171_MONOMER

21. carbonate hydro-lyase (carbon-dioxide-forming), EC 1.6.5.4, 4.2.1.1
   H(+) + bicarbonate ⇌ CO(2) + H2O  (intracellular)
   Genes: SL003B_0352 or MetaCyc_GJ0L_354_MONOMER or MetaCyc_GJ0L_1655_MONOMER or MetaCyc_GJ0L_2601_MONOMER

22. Cyanate C-N-lyase, EC 4.2.1.104
   H(+) + CO(2) + carbamate ⇌ H(+) + isocyanic acid + bicarbonate  (intracellular)
   Genes: SL003B_2135 or MetaCyc_GJ0L_2171_MONOMER

23. Carbon-dioxide:ammonia ligase (ADP-forming,carbamate-phosphorylating), EC 6.3.4.16
   3 H(+) + carbamoyl phosphate(2-) + 2 ADP + phosphate ⇌ CO(2) + NH4(+) + H2O + 2 ATP  (intracellular)
   Genes: MetaCyc_GJ0L_189_MONOMER or MetaCyc_GJ0L_1278_MONOMER or MetaCyc_GJ0L_1282_MONOMER

24. Nitrile aminohydrolase, EC 3.5.5.1, 3.5.5.2, 3.5.5.5, 3.5.5.7
   2 H2O + a nitrile ⇌ NH4(+) + fatty acid anion  (intracellular)
   Genes: MetaCyc_GJ0L_472_MONOMER or MetaCyc_GJ0L_2696_MONOMER

Genes: SL003B_0744, SL003B_0847, SL003B_0848, SL003B_0150, SL003B_1085, SL003B_1249, SL003B_2272, SL003B_2638, MetaCyc_GJ0L_863_MONOMER, MetaCyc_GJ0L_864_MONOMER, MetaCyc_GJ0L_2976_MONOMER, MetaCyc_GJ0L_1103_MONOMER, MetaCyc_GJ0L_2308_MONOMER, SL003B_2058, SL003B_3523, SL003B_3525, SL003B_3558, MetaCyc_GJ0L_2091_MONOMER, MetaCyc_GJ0L_3569_MONOMER, SL003B_1965, MetaCyc_GJ0L_1993_MONOMER, SL003B_2511, SL003B_0568, SL003B_0576, SL003B_0564, SL003B_0352, MetaCyc_GJ0L_354_MONOMER, MetaCyc_GJ0L_1655_MONOMER, MetaCyc_GJ0L_2601_MONOMER, SL003B_2135, MetaCyc_GJ0L_2171_MONOMER, SL003B_0579, SL003B_0580, MetaCyc_GJ0L_589_MONOMER, MetaCyc_GJ0L_590_MONOMER, MetaCyc_GJ0L_591_MONOMER, MetaCyc_GJ0L_592_MONOMER, MetaCyc_GJ0L_472_MONOMER, MetaCyc_GJ0L_2696_MONOMER, MetaCyc_GJ0L_578_MONOMER, MetaCyc_GJ0L_189_MONOMER, MetaCyc_GJ0L_1278_MONOMER, MetaCyc_GJ0L_1282_MONOMER